# Metabolic pathways - Peptostreptococcaceae bacterium oral taxon 929 (part 3 of 3)
KEGG pathway pbq01100
Organism: Peptostreptococcaceae bacterium oral taxon 929 (Prokaryotes > Bacteria > Clostridia > unclassified Peptostreptococcaceae)
Derived from the reference map by orthology, which does not show that the pathway is active here.
Only part of this genome's gene assignments is listed here.

[Further reactions]
Guanosine 3',5'-bis(diphosphate) <=> GDP. Guanosine 3',5'-bis(diphosphate) + H2O <=> GDP + Diphosphate (R00336, EC 3.1.7.2). Catalysed by GTP diphosphokinase / guanosine-3',5'-bis(diphosphate) 3'-diphosphatase: C3V37_02160.
GDP <=> GTP. GTP + Pyruvate <=> GDP + Phosphoenolpyruvate (R00430, EC 2.7.1.40). Catalysed by pyruvate kinase: pyk.
GTP <=> 3',5'-Cyclic GMP. GTP <=> 3',5'-Cyclic GMP + Diphosphate (R00434, EC 4.6.1.1). Catalysed by adenylate cyclase, class 2: C3V37_01590.
Guanine <=> GMP. GMP + Diphosphate <=> Guanine + 5-Phospho-alpha-D-ribose 1-diphosphate (R01229, EC 2.4.2.8). Catalysed by hypoxanthine phosphoribosyltransferase: hpt (C3V37_02445).
Xanthine <=> Xanthosine 5'-phosphate. Xanthosine 5'-phosphate + Diphosphate <=> Xanthine + 5-Phospho-alpha-D-ribose 1-diphosphate (R02142, EC 2.4.2.8). Catalysed by hypoxanthine phosphoribosyltransferase: hpt.
dGTP <=> dGMP. dGTP + H2O <=> dGMP + Diphosphate (R01855, EC 3.6.1.-). Catalysed by XTP/dITP diphosphohydrolase: rdgB (C3V37_07720).
dGTP <=> Deoxyguanosine. dGTP + H2O <=> Deoxyguanosine + Triphosphate (R01856, EC 3.1.5.1). Catalysed by dGTPase: C3V37_01440.
GTP <=> dGTP. GTP + Formate <=> dGTP + CO2 + H2O (R11633, EC 1.1.98.6). Catalysed by ribonucleoside-triphosphate reductase (formate): C3V37_04135.
Dihydrofolate <=> Folate. Dihydrofolate + NAD+ <=> Folate + NADH + H+ (R02235, EC 1.5.1.3). Catalysed by dihydrofolate reductase: C3V37_02860.
Folate <=> Tetrahydrofolate. Tetrahydrofolate + 2 NAD+ <=> Folate + 2 NADH + 2 H+ (R00937, EC 1.5.1.3). Catalysed by dihydrofolate reductase: C3V37_02860.
Tetrahydrofolate <=> Folinic acid. Folinic acid + L-Glutamate <=> Tetrahydrofolate + N-Formyl-L-glutamate (R03189, EC 2.1.2.5). Catalysed by glutamate formiminotransferase / 5-formyltetrahydrofolate cyclo-ligase: ftcD.
Folinic acid <=> 5,10-Methenyltetrahydrofolate. ATP + Folinic acid + H+ <=> ADP + Orthophosphate + 5,10-Methenyltetrahydrofolate (R02301, EC 6.3.3.2). Catalysed by glutamate formiminotransferase / 5-formyltetrahydrofolate cyclo-ligase: ftcD; 5-formyltetrahydrofolate cyclo-ligase: C3V37_00730.
Tetrahydrofolate <=> 10-Formyltetrahydrofolate. L-Methionyl-tRNA + 10-Formyltetrahydrofolate <=> Tetrahydrofolate + N-Formylmethionyl-tRNA (R03940, EC 2.1.2.9). Catalysed by methionyl-tRNA formyltransferase: C3V37_02035.
Tetrahydrofolate <=> 5,10-Methenyltetrahydrofolate. 5'-Phosphoribosylglycinamide + 5,10-Methenyltetrahydrofolate + H2O <=> 5'-Phosphoribosyl-N-formylglycinamide + Tetrahydrofolate (R04326, EC 2.1.2.2). Catalysed by phosphoribosylglycinamide formyltransferase 1: C3V37_01665.
Folate <=> Tetrahydrofolate. Tetrahydrofolate + 2 NADP+ <=> Folate + 2 NADPH + 2 H+ (R00940, EC 1.5.1.3). Catalysed by dihydrofolate reductase: C3V37_02860.
Dihydrofolate <=> Folate. Dihydrofolate + NADP+ <=> Folate + NADPH + H+ (R02236, EC 1.5.1.3). Catalysed by dihydrofolate reductase: C3V37_02860.
Thiosulfate <=> Sulfite. Thiosulfate + Cyanide ion <=> Sulfite + Thiocyanate (R01931, EC 2.8.1.1). Catalysed by thiosulfate sulfurtransferase: C3V37_06355.
Adenosine <=> Adenine. Adenosine + Orthophosphate <=> Adenine + alpha-D-Ribose 1-phosphate (R01561, EC 2.4.2.1). Catalysed by purine-nucleoside/S-methyl-5'-thioadenosine phosphorylase / adenosine deaminase: pgeF.
AMP <=> Adenine. AMP + Diphosphate <=> Adenine + 5-Phospho-alpha-D-ribose 1-diphosphate (R00190, EC 2.4.2.7). Catalysed by adenine phosphoribosyltransferase: C3V37_04780.
ATP <=> 3',5'-Cyclic AMP. ATP <=> 3',5'-Cyclic AMP + Diphosphate (R00089, EC 4.6.1.1). Catalysed by adenylate cyclase, class 2: C3V37_01590.
dATP <=> dADP. dATP + Pyruvate <=> dADP + Phosphoenolpyruvate (R01138, EC 2.7.1.40). Catalysed by pyruvate kinase: pyk.
dADP <=> dAMP. ATP + dAMP <=> ADP + dADP (R01547, EC 2.7.4.3). Catalysed by adenylate kinase: C3V37_03930.
ATP <=> dATP. ATP + Formate <=> dATP + CO2 + H2O (R11634, EC 1.1.98.6). Catalysed by ribonucleoside-triphosphate reductase (formate): C3V37_04135.
L-Methionine <=> L-Methionine S-oxide. L-Methionine + Thioredoxin disulfide + H2O <=> L-Methionine S-oxide + Thioredoxin (R02025, EC 1.8.4.14). Catalysed by L-methionine (R)-S-oxide reductase: C3V37_06500.
1-(5'-Phosphoribosyl)-5-amino-4-imidazolecarboxamide <=> 5-Amino-4-imidazolecarboxyamide. 1-(5'-Phosphoribosyl)-5-amino-4-imidazolecarboxamide + Diphosphate <=> 5-Amino-4-imidazolecarboxyamide + 5-Phospho-alpha-D-ribose 1-diphosphate (R04378, EC 2.4.2.7). Catalysed by adenine phosphoribosyltransferase: C3V37_04780.
IMP <=> Hypoxanthine. IMP + Diphosphate <=> Hypoxanthine + 5-Phospho-alpha-D-ribose 1-diphosphate (R01132, EC 2.4.2.8). Catalysed by hypoxanthine phosphoribosyltransferase: hpt.
Dimethylallyl diphosphate <=> tRNA containing 6-isopentenyladenosine. Dimethylallyl diphosphate + tRNA adenine <=> Diphosphate + tRNA containing 6-isopentenyladenosine (R01122, EC 2.5.1.75). Catalysed by tRNA dimethylallyltransferase: C3V37_00850.
D-Fructose 1-phosphate <=> Glycerone phosphate. D-Fructose 1-phosphate <=> Glycerone phosphate + D-Glyceraldehyde (R02568, EC 4.1.2.13). Catalysed by fructose-bisphosphate aldolase, class I: C3V37_07195.
Cytidine <=> Uridine. Cytidine + H2O <=> Uridine + Ammonia (R01878, EC 3.5.4.5). Catalysed by cytidine deaminase: cdd (C3V37_01465).
Cytidine <=> Cytosine. Cytidine + Orthophosphate <=> Cytosine + alpha-D-Ribose 1-phosphate (R02296, EC 2.4.2.2). Catalysed by pyrimidine-nucleoside phosphorylase: C3V37_00925.
CDP <=> CMP. ATP + CMP <=> ADP + CDP (R00512, EC 2.7.4.25). Catalysed by CMP/dCMP kinase: C3V37_00885.
dUDP <=> dUMP. ATP + dUMP <=> ADP + dUDP (R02098, EC 2.7.4.9). Catalysed by dTMP kinase: tmk.
dUMP <=> dCMP. dCMP + H2O <=> dUMP + Ammonia (R01663, EC 3.5.4.12). Catalysed by dCMP deaminase: C3V37_00400.
dUTP <=> UTP. UTP + Formate <=> dUTP + CO2 + H2O (R11635, EC 1.1.98.6). Catalysed by ribonucleoside-triphosphate reductase (formate): C3V37_04135.
CTP <=> dCTP. CTP + Formate <=> dCTP + CO2 + H2O (R11636, EC 1.1.98.6). Catalysed by ribonucleoside-triphosphate reductase (formate): C3V37_04135.
D-Serine <=> Pyruvate. D-Serine <=> Pyruvate + Ammonia (R00221, EC 4.3.1.18). Catalysed by D-serine dehydratase: C3V37_03690.
L-Serine <=> Dehydroalanine. L-Serine <=> Dehydroalanine + H2O (R00590, EC 4.3.1.17). Catalysed by L-serine dehydratase: sdaAB, sdaAA.
L-Serine <=> 5,10-Methylenetetrahydromethanopterin. L-Serine + 5,6,7,8-Tetrahydromethanopterin <=> 5,10-Methylenetetrahydromethanopterin + Glycine + H2O (R09099, EC 2.1.2.1). Catalysed by glycine hydroxymethyltransferase: C3V37_02125.
Chitobiose <=> N-Acetyl-D-glucosamine. Chitobiose + H2O <=> 2 N-Acetyl-D-glucosamine (R00022, EC 3.2.1.52). Catalysed by beta-N-acetylhexosaminidase: C3V37_06220.
alpha-D-Ribose 1-phosphate <=> D-Ribose 5-phosphate (R01057, EC 5.4.2.2). Catalysed by phosphoglucomutase: C3V37_00260.
UMP <=> Uracil. UMP + Diphosphate <=> Uracil + 5-Phospho-alpha-D-ribose 1-diphosphate (R00966, EC 2.4.2.9). Catalysed by uracil phosphoribosyltransferase: C3V37_03095.
Thiamin diphosphate <=> Thiamin monophosphate. Thiamin diphosphate + H2O <=> Thiamin monophosphate + Orthophosphate (R00615, EC 3.6.1.-). Catalysed by ribosome biogenesis GTPase / thiamine phosphate phosphatase: rsgA.
Thiamin diphosphate <=> Thiamin triphosphate. Thiamin diphosphate + ADP <=> Thiamin triphosphate + AMP (R11319, EC 2.7.4.3). Catalysed by adenylate kinase: C3V37_03930.
meso-2,6-Diaminoheptanedioate <=> UDP-N-acetylmuramoyl-L-alanyl-gamma-D-glutamyl-meso-2,6-diaminopimelate. ATP + UDP-N-acetylmuramoyl-L-alanyl-D-glutamate + meso-2,6-Diaminoheptanedioate <=> ADP + Orthophosphate + UDP-N-acetylmuramoyl-L-alanyl-gamma-D-glutamyl-meso-2,6-diaminopimelate (R02788, EC 6.3.2.13). Catalysed by UDP-N-acetylmuramoyl-L-alanyl-D-glutamate--2,6-diaminopimelate ligase: C3V37_06690.
UDP-N-acetylmuramoyl-L-alanyl-gamma-D-glutamyl-meso-2,6-diaminopimelate <=> UDP-N-acetylmuramoyl-L-alanyl-D-glutamyl-6-carboxy-L-lysyl-D-alanyl-D-alanine. ATP + UDP-N-acetylmuramoyl-L-alanyl-gamma-D-glutamyl-meso-2,6-diaminopimelate + D-Alanyl-D-alanine <=> ADP + Orthophosphate + UDP-N-acetylmuramoyl-L-alanyl-D-glutamyl-6-carboxy-L-lysyl-D-alanyl-D-alanine (R04617, EC 6.3.2.10). Catalysed by UDP-N-acetylmuramoyl-tripeptide--D-alanyl-D-alanine ligase: C3V37_07665.
UDP-N-acetylmuramoyl-L-alanyl-D-glutamyl-6-carboxy-L-lysyl-D-alanyl-D-alanine <=> Undecaprenyl-diphospho-N-acetylmuramoyl-L-alanyl-D-glutamyl-meso-2,6-diaminopimeloyl-D-alanyl-D-alanine. UDP-N-acetylmuramoyl-L-alanyl-D-glutamyl-6-carboxy-L-lysyl-D-alanyl-D-alanine + di-trans,poly-cis-Undecaprenyl phosphate <=> UMP + Undecaprenyl-diphospho-N-acetylmuramoyl-L-alanyl-D-glutamyl-meso-2,6-diaminopimeloyl-D-alanyl-D-alanine (R05630, EC 2.7.8.13). Catalysed by phospho-N-acetylmuramoyl-pentapeptide-transferase: C3V37_07555.
Undecaprenyl-diphospho-N-acetylmuramoyl-L-alanyl-D-glutamyl-meso-2,6-diaminopimeloyl-D-alanyl-D-alanine <=> Undecaprenyl-diphospho-N-acetylmuramoyl-(N-acetylglucosamine)-L-alanyl-D-glutamyl-meso-2,6-diaminopimeloyl-D-alanyl-D-alanine. Undecaprenyl-diphospho-N-acetylmuramoyl-L-alanyl-D-glutamyl-meso-2,6-diaminopimeloyl-D-alanyl-D-alanine + UDP-N-acetyl-alpha-D-glucosamine <=> Undecaprenyl-diphospho-N-acetylmuramoyl-(N-acetylglucosamine)-L-alanyl-D-glutamyl-meso-2,6-diaminopimeloyl-D-alanyl-D-alanine + UDP (R05032, EC 2.4.1.227). Catalysed by UDP-N-acetylglucosamine--N-acetylmuramyl-(pentapeptide) pyrophosphoryl-undecaprenol N-acetylglucosamine transferase: murG (C3V37_07570).
Nicotinate D-ribonucleotide <=> Nicotinate. Nicotinate D-ribonucleotide + Diphosphate + ADP + Orthophosphate <=> Nicotinate + 5-Phospho-alpha-D-ribose 1-diphosphate + ATP + H2O + H+ (R01724, EC 6.3.4.21). Catalysed by nicotinate phosphoribosyltransferase: C3V37_05995.
NAD+ <=> NADP+. ATP + NAD+ <=> ADP + NADP+ (R00104, EC 2.7.1.23). Catalysed by NAD+ kinase: C3V37_07135.
NAD+ <=> Nicotinamide. NAD+ + Histone N6-acetyl-L-lysine + H2O <=> Nicotinamide + Histone-L-lysine + O-Acetyl-ADP-ribose + H+ (R10633, EC 2.3.1.286). Catalysed by NAD-dependent protein deacetylase/lipoamidase: C3V37_01270.
NAD+ <=> Nicotinamide. NAD+ + Protein N6-acetyl-L-lysine + H2O <=> Nicotinamide + Protein lysine + O-Acetyl-ADP-ribose + H+ (R10634, EC 2.3.1.286). Catalysed by NAD-dependent protein deacetylase/lipoamidase: C3V37_01270.
dGDP <=> dGTP. dGTP + Pyruvate <=> dGDP + Phosphoenolpyruvate (R01858, EC 2.7.1.40). Catalysed by pyruvate kinase: pyk.
dGDP <=> dGMP. ATP + dGMP <=> ADP + dGDP (R02090, EC 2.7.4.8). Catalysed by guanylate kinase: C3V37_02060.
dCDP <=> dCMP. ATP + dCMP <=> ADP + dCDP (R01665, EC 2.7.4.25). Catalysed by CMP/dCMP kinase: C3V37_00885.
L-Alanine <=> D-Alanine (R00401, EC 5.1.1.1). Catalysed by alanine racemase: alr (C3V37_00660).
L-Citrulline <=> L-Arginine. L-Arginine + H2O <=> L-Citrulline + Ammonia (R00552, EC 3.5.3.6). Catalysed by arginine deiminase: arcA (C3V37_05925).
Indole <=> L-Tryptophan. L-Tryptophan + H2O <=> Indole + Pyruvate + Ammonia (R00673, EC 4.1.99.1). Catalysed by tryptophanase: C3V37_06620.
Thymine <=> Thymidine. Thymidine + Orthophosphate <=> Thymine + 2-Deoxy-D-ribose 1-phosphate (R01570, EC 2.4.2.2). Catalysed by pyrimidine-nucleoside phosphorylase: C3V37_00925.
Maltose <=> D-Glucose. Amylose + n D-Glucose <=> n Maltose (R05196, EC 2.4.1.25). Catalysed by 4-alpha-glucanotransferase: C3V37_06640.
S-Adenosyl-L-homocysteine <=> S-Inosyl-L-homocysteine. S-Adenosyl-L-homocysteine + H2O <=> S-Inosyl-L-homocysteine + Ammonia (R00193, EC 3.5.4.28). Catalysed by 5-methylthioadenosine/S-adenosylhomocysteine deaminase: C3V37_01580.
Tetrahydrobiopterin <=> 7,8-Dihydrobiopterin. Tetrahydrobiopterin + NADP+ <=> 7,8-Dihydrobiopterin + NADPH + H+ (R11765, EC 1.5.1.3). Catalysed by dihydrofolate reductase: C3V37_02860.
Trimethylamine <=> Betaine. Acetyl phosphate + Trimethylamine + Thioredoxin disulfide + H2O <=> Betaine + Orthophosphate + Thioredoxin (R07228, EC 1.21.4.4). Catalysed by glycine/sarcosine/betaine reductase complex component A: C3V37_00605; glycine/sarcosine/betaine reductase complex component C subunit alpha: C3V37_00620; glycine/sarcosine/betaine reductase complex component C subunit beta: C3V37_00615.
Propanoate <=> Propanoyl phosphate. ATP + Propanoate <=> ADP + Propanoyl phosphate (R01353, EC 2.7.2.1). Catalysed by acetate kinase: C3V37_01945.
D-Tagatose 6-phosphate <=> D-Tagatose 1,6-bisphosphate. D-Tagatose 6-phosphate + ATP <=> D-Tagatose 1,6-bisphosphate + ADP (R03236, EC 2.7.1.11, 2.7.1.144). Catalysed by 6-phosphofructokinase 1: pfkA; tagatose 6-phosphate kinase: C3V37_01615.
D-Tagatose 6-phosphate <=> D-Tagatose 1,6-bisphosphate. CTP + D-Tagatose 6-phosphate <=> CDP + D-Tagatose 1,6-bisphosphate (R03237, EC 2.7.1.11). Catalysed by 6-phosphofructokinase 1: pfkA.
D-Tagatose 6-phosphate <=> D-Tagatose 1,6-bisphosphate. UTP + D-Tagatose 6-phosphate <=> UDP + D-Tagatose 1,6-bisphosphate (R03238, EC 2.7.1.11). Catalysed by 6-phosphofructokinase 1: pfkA.
D-Tagatose 6-phosphate <=> D-Tagatose 1,6-bisphosphate. ITP + D-Tagatose 6-phosphate <=> IDP + D-Tagatose 1,6-bisphosphate (R03239, EC 2.7.1.11). Catalysed by 6-phosphofructokinase 1: pfkA.
3'-Phosphoadenylyl sulfate <=> Adenylyl sulfate. 3'-Phosphoadenylyl sulfate + H2O <=> Adenylyl sulfate + Orthophosphate (R00508, EC 3.1.3.7). Catalysed by bifunctional oligoribonuclease and PAP phosphatase NrnA: C3V37_00170.
sn-Glycerol 3-phosphate <=> Glycerone phosphate. sn-Glycerol 3-phosphate + NAD+ <=> Glycerone phosphate + NADH + H+ (R00842, EC 1.1.1.94). Catalysed by glycerol-3-phosphate dehydrogenase (NAD(P)+): C3V37_02110.
sn-Glycerol 3-phosphate <=> Glycerone phosphate. sn-Glycerol 3-phosphate + NADP+ <=> Glycerone phosphate + NADPH + H+ (R00844, EC 1.1.1.94). Catalysed by glycerol-3-phosphate dehydrogenase (NAD(P)+): C3V37_02110.
sn-Glycerol 3-phosphate <=> 1-Acyl-sn-glycerol 3-phosphate. Acyl phosphate + sn-Glycerol 3-phosphate <=> 1-Acyl-sn-glycerol 3-phosphate + Orthophosphate (R12241, EC 2.3.1.275). Catalysed by acyl phosphate:glycerol-3-phosphate acyltransferase: plsY (C3V37_02115).
1,2-Diacyl-sn-glycerol <=> 3-D-Glucosyl-1,2-diacylglycerol. UDP-glucose + 1,2-Diacyl-sn-glycerol <=> UDP + 3-D-Glucosyl-1,2-diacylglycerol (R02689, EC 2.4.1.315). Catalysed by processive 1,2-diacylglycerol beta-glucosyltransferase: C3V37_06720.
3-D-Glucosyl-1,2-diacylglycerol <=> Diglucosyldiacylglycerol. 3-D-Glucosyl-1,2-diacylglycerol + UDP-glucose <=> Diglucosyldiacylglycerol + UDP (R04377, EC 2.4.1.315). Catalysed by processive 1,2-diacylglycerol beta-glucosyltransferase: C3V37_06720.
N-Acetyl-D-glucosamine 6-phosphate <=> D-Glucosamine 6-phosphate. N-Acetyl-D-glucosamine 6-phosphate + H2O <=> D-Glucosamine 6-phosphate + Acetate (R02059, EC 3.5.1.25). Catalysed by N-acetylglucosamine-6-phosphate deacetylase: nagA (C3V37_07215).
CDP-diacylglycerol <=> Phosphatidylglycerophosphate. CDP-diacylglycerol + sn-Glycerol 3-phosphate <=> CMP + Phosphatidylglycerophosphate (R01801, EC 2.7.8.5). Catalysed by CDP-diacylglycerol---glycerol-3-phosphate 3-phosphatidyltransferase: pgsA (C3V37_00215).
Cardiolipin <=> Phosphatidylglycerol. 2 Phosphatidylglycerol <=> Cardiolipin + Glycerol (R07390, EC 2.7.8.-). Catalysed by cardiolipin synthase A/B: cls (C3V37_00830).
D-Glucose 6-phosphate <=> D-Fructose 6-phosphate (R00771, EC 5.3.1.9). Catalysed by glucose-6-phosphate isomerase: C3V37_04615.
Cys-Gly <=> Glycine + L-Cysteine. Cys-Gly + H2O <=> L-Cysteine + Glycine (R00899, EC 3.4.11.1, 3.4.13.-). Catalysed by leucyl aminopeptidase: C3V37_07725; dipeptidase D: C3V37_03065.
R-S-Cysteinylglycine <=> S-Substituted L-cysteine. R-S-Cysteinylglycine + H2O <=> S-Substituted L-cysteine + Glycine (R04951, EC 3.4.11.1, 3.4.13.-). Catalysed by leucyl aminopeptidase: C3V37_07725; dipeptidase D: C3V37_03065.
Glutathione disulfide <=> Glutathione. Hydrogen peroxide + 2 Glutathione <=> Glutathione disulfide + 2 H2O (R00274, EC 1.11.1.9). Catalysed by glutathione peroxidase: C3V37_04215.
L-Fuculose 1-phosphate <=> Glycerone phosphate. L-Fuculose 1-phosphate <=> Glycerone phosphate + (S)-Lactaldehyde (R02262, EC 4.1.2.17). Catalysed by L-fuculose-phosphate aldolase: C3V37_06590.
ITP <=> IMP. ITP + H2O <=> IMP + Diphosphate (R00720, EC 3.6.1.66). Catalysed by XTP/dITP diphosphohydrolase: rdgB.
ADP-ribose <=> D-Ribose 5-phosphate. ADP-ribose + H2O <=> AMP + D-Ribose 5-phosphate (R01054, EC 3.6.1.13, 3.6.1.-). Catalysed by ADP-ribose diphosphatase: C3V37_00930.
(R)-S-Lactoylglutathione <=> (R)-Lactate. (R)-S-Lactoylglutathione + H2O <=> Glutathione + (R)-Lactate (R01736, EC 3.1.2.6). Catalysed by hydroxyacylglutathione hydrolase: C3V37_02150.
Nicotinamide D-ribonucleotide <=> NAD+. ATP + Nicotinamide D-ribonucleotide <=> Diphosphate + NAD+ (R00137, EC 2.7.7.18). Catalysed by nicotinate-nucleotide adenylyltransferase: nadD.
Nicotinamide D-ribonucleotide <=> Nicotinate D-ribonucleotide. Nicotinamide D-ribonucleotide + H2O <=> Nicotinate D-ribonucleotide + Ammonia (R02322, EC 3.5.1.42). Catalysed by nicotinamide-nucleotide amidase: C3V37_00220.
Deoxycytidine <=> Deoxyuridine. Deoxycytidine + H2O <=> Deoxyuridine + Ammonia (R02485, EC 3.5.4.5). Catalysed by cytidine deaminase: cdd.
Deoxyuridine <=> Uracil. Deoxyuridine + Orthophosphate <=> Uracil + 2-Deoxy-D-ribose 1-phosphate (R02484, EC 2.4.2.2). Catalysed by pyrimidine-nucleoside phosphorylase: C3V37_00925.
beta-D-Fructose 6-phosphate <=> alpha-D-Glucose 6-phosphate. alpha-D-Glucose 6-phosphate <=> beta-D-Fructose 6-phosphate (R02740, EC 5.3.1.9). Catalysed by glucose-6-phosphate isomerase: C3V37_04615.
2-Deoxy-D-ribose 5-phosphate <=> D-Glyceraldehyde 3-phosphate. 2-Deoxy-D-ribose 5-phosphate <=> D-Glyceraldehyde 3-phosphate + Acetaldehyde (R01066, EC 4.1.2.4). Catalysed by deoxyribose-phosphate aldolase: deoC (C3V37_00075).
3-Oxoacyl-[acyl-carrier protein] <=> (3R)-3-Hydroxyacyl-[acyl-carrier protein]. (3R)-3-Hydroxyacyl-[acyl-carrier protein] + NADP+ <=> 3-Oxoacyl-[acyl-carrier protein] + NADPH + H+ (R02767, EC 1.1.1.100). Catalysed by 3-oxoacyl-[acyl-carrier protein] reductase: C3V37_06230.
UDP-N-acetylmuramoyl-L-alanine <=> UDP-N-acetylmuramoyl-L-alanyl-D-glutamate. ATP + UDP-N-acetylmuramoyl-L-alanine + D-Glutamate <=> ADP + Orthophosphate + UDP-N-acetylmuramoyl-L-alanyl-D-glutamate (R02783, EC 6.3.2.9). Catalysed by UDP-N-acetylmuramoylalanine--D-glutamate ligase: murD (C3V37_07560).
UDP-N-acetylmuramoyl-L-alanyl-gamma-D-glutamyl-L-lysine <=> UDPMurNAc(oyl-L-Ala-D-gamma-Glu-L-Lys-D-Ala-D-Ala). ATP + UDP-N-acetylmuramoyl-L-alanyl-gamma-D-glutamyl-L-lysine + D-Alanyl-D-alanine <=> ADP + Orthophosphate + UDPMurNAc(oyl-L-Ala-D-gamma-Glu-L-Lys-D-Ala-D-Ala) (R04573, EC 6.3.2.10). Catalysed by UDP-N-acetylmuramoyl-tripeptide--D-alanyl-D-alanine ligase: C3V37_07665.
UDPMurNAc(oyl-L-Ala-D-gamma-Glu-L-Lys-D-Ala-D-Ala) <=> MurAc(oyl-L-Ala-D-gamma-Glu-L-Lys-D-Ala-D-Ala)-diphospho-undecaprenol. UDPMurNAc(oyl-L-Ala-D-gamma-Glu-L-Lys-D-Ala-D-Ala) + di-trans,poly-cis-Undecaprenyl phosphate <=> UMP + MurAc(oyl-L-Ala-D-gamma-Glu-L-Lys-D-Ala-D-Ala)-diphospho-undecaprenol (R05629, EC 2.7.8.13). Catalysed by phospho-N-acetylmuramoyl-pentapeptide-transferase: C3V37_07555.
MurAc(oyl-L-Ala-D-gamma-Glu-L-Lys-D-Ala-D-Ala)-diphospho-undecaprenol <=> Undecaprenyl-diphospho-N-acetylmuramoyl-(N-acetylglucosamine)-L-alanyl-gamma-D-glutamyl-L-lysyl-D-alanyl-D-alanine. MurAc(oyl-L-Ala-D-gamma-Glu-L-Lys-D-Ala-D-Ala)-diphospho-undecaprenol + UDP-N-acetyl-alpha-D-glucosamine <=> Undecaprenyl-diphospho-N-acetylmuramoyl-(N-acetylglucosamine)-L-alanyl-gamma-D-glutamyl-L-lysyl-D-alanyl-D-alanine + UDP (R05662, EC 2.4.1.227). Catalysed by UDP-N-acetylglucosamine--N-acetylmuramyl-(pentapeptide) pyrophosphoryl-undecaprenol N-acetylglucosamine transferase: murG.
Undecaprenyl-diphospho-N-acetylmuramoyl-(N-acetylglucosamine)-L-alanyl-gamma-D-glutamyl-L-lysyl-D-alanyl-D-alanine <=> Undecaprenyl-diphospho-N-acetylmuramoyl-(N-acetylglucosamine)-L-alanyl-gamma-D-glutamyl-L-lysyl-(L-alanyl)-D-alanyl-D-alanine. L-Alanyl-tRNA + Undecaprenyl-diphospho-N-acetylmuramoyl-(N-acetylglucosamine)-L-alanyl-gamma-D-glutamyl-L-lysyl-D-alanyl-D-alanine <=> tRNA(Ala) + Undecaprenyl-diphospho-N-acetylmuramoyl-(N-acetylglucosamine)-L-alanyl-gamma-D-glutamyl-L-lysyl-(L-alanyl)-D-alanyl-D-alanine (R08779, EC 2.3.2.10). Catalysed by serine/alanine adding enzyme: C3V37_07730.
XTP <=> Xanthosine 5'-phosphate. XTP + H2O <=> Xanthosine 5'-phosphate + Diphosphate (R02720, EC 3.6.1.66). Catalysed by XTP/dITP diphosphohydrolase: rdgB.
Pantetheine <=> Pantetheine 4'-phosphate. ATP + Pantetheine <=> ADP + Pantetheine 4'-phosphate (R02971, EC 2.7.1.33). Catalysed by type III pantothenate kinase: C3V37_02425.
UDP-N-acetylmuramoyl-L-alanine <=> UDP-N-acetylmuramate. ATP + UDP-N-acetylmuramate + L-Alanine <=> ADP + Orthophosphate + UDP-N-acetylmuramoyl-L-alanine (R03193, EC 6.3.2.8). Catalysed by UDP-N-acetylmuramate--alanine ligase: murC (C3V37_05845).
Carbamate <=> Carbamoyl phosphate. ATP + Carbamate <=> ADP + Carbamoyl phosphate (R01395, EC 2.7.2.2). Catalysed by carbamate kinase: arcC.
D-Allose 6-phosphate <=> D-Allulose 6-phosphate (R09030, EC 5.3.1.6). Catalysed by ribose 5-phosphate isomerase B: rpiB.
Hydrogen selenide <=> Selenophosphoric acid. ATP + Hydrogen selenide + H2O <=> AMP + Selenophosphoric acid + Orthophosphate (R03595, EC 2.7.9.3). Catalysed by selenide, water dikinase: selD (C3V37_02495).
Selenophosphoric acid <=> L-Selenocysteinyl-tRNA(Sec). L-Seryl-tRNA(Sec) + Selenophosphoric acid <=> L-Selenocysteinyl-tRNA(Sec) + Orthophosphate (R08219, EC 2.9.1.1). Catalysed by L-seryl-tRNA(Ser) seleniumtransferase: C3V37_02490.
Glutaminyl-tRNA <=> L-Glutamyl-tRNA(Gln). Glutaminyl-tRNA + L-Glutamate + Orthophosphate + ADP <=> L-Glutamyl-tRNA(Gln) + L-Glutamine + ATP + H2O (R03905, EC 6.3.5.7). Catalysed by aspartyl-tRNA(Asn)/glutamyl-tRNA(Gln) amidotransferase subunit A: gatA (C3V37_07705); aspartyl-tRNA(Asn)/glutamyl-tRNA(Gln) amidotransferase subunit B: C3V37_07710; aspartyl-tRNA(Asn)/glutamyl-tRNA(Gln) amidotransferase subunit C: gatC (C3V37_07700).
L-Glutamyl-tRNA(Gln) <=> L-Glutamate. ATP + L-Glutamate + tRNA(Gln) <=> AMP + Diphosphate + L-Glutamyl-tRNA(Gln) (R03651, EC 6.1.1.24). Catalysed by nondiscriminating glutamyl-tRNA synthetase: C3V37_06175.
L-Selenocystathionine <=> Selenohomocysteine. L-Selenocystathionine + H2O <=> Selenohomocysteine + Ammonia + Pyruvate (R04941, EC 4.4.1.13). Catalysed by cysteine-S-conjugate beta-lyase: C3V37_00450.
Selenohomocysteine <=> L-Selenomethionine. Selenohomocysteine + 5-Methyltetrahydropteroyltri-L-glutamate <=> L-Selenomethionine + Tetrahydropteroyltri-L-glutamate (R09365, EC 2.1.1.14). Catalysed by 5-methyltetrahydropteroyltriglutamate--homocysteine methyltransferase: C3V37_04230.
L-Selenomethionine <=> Selenomethionyl-tRNA(Met). ATP + L-Selenomethionine + tRNA(Met) <=> AMP + Diphosphate + Selenomethionyl-tRNA(Met) (R04773, EC 6.1.1.10). Catalysed by methionyl-tRNA synthetase: C3V37_03780.
Cobalt-precorrin 3 <=> Cobalt-precorrin 4. Cobalt-precorrin 3 + S-Adenosyl-L-methionine <=> Cobalt-precorrin 4 + S-Adenosyl-L-homocysteine (R05809, EC 2.1.1.131). Catalysed by precorrin-3B C17-methyltransferase / cobalt-factor III methyltransferase: cobJ.
(R)-Lipoate <=> Lipoyl-AMP. ATP + (R)-Lipoate <=> Diphosphate + Lipoyl-AMP (R07770, EC 6.3.1.20). Catalysed by lipoate---protein ligase: C3V37_05265.
(S)-2-Aminobutanoate <=> gamma-L-Glutamyl-L-2-aminobutyrate. ATP + L-Glutamate + (S)-2-Aminobutanoate <=> ADP + Orthophosphate + gamma-L-Glutamyl-L-2-aminobutyrate (R10993, EC 6.3.2.2). Catalysed by glutamate---cysteine ligase: C3V37_03870.
(R)-Lipoate <=> Enzyme N6-(lipoyl)lysine. ATP + (R)-Lipoate + [Lipoyl-carrier protein]-L-lysine <=> Protein N6-(lipoyl)lysine + AMP + Diphosphate (R11143, EC 6.3.1.20). Catalysed by lipoate---protein ligase: C3V37_05265.
Acyl-[acyl-carrier protein] <=> Acyl phosphate. Acyl-[acyl-carrier protein] + Orthophosphate <=> Acyl phosphate + Acyl-carrier protein (R12240, EC 2.3.1.274). Catalysed by phosphate acyltransferase: C3V37_01900.
(R)-Lipoate <=> Lipoylprotein. ATP + (R)-Lipoate + Glycine cleavage system H <=> Lipoylprotein + AMP + Diphosphate (R12433, EC 6.3.1.20). Catalysed by lipoate---protein ligase: C3V37_05265.
Dihydrolipoate <=> Dihydrolipoyl-AMP. ATP + Dihydrolipoate <=> Dihydrolipoyl-AMP + Diphosphate (R12434). Catalysed by lipoate---protein ligase: C3V37_05265.

[Other genes on the map]
atpB (C3V37_01130): F-type H+-transporting ATPase subunit a [K02108]
atpF (C3V37_01120): F-type H+-transporting ATPase subunit b [K02109]
atpE (C3V37_01125): F-type H+-transporting ATPase subunit c [K02110]
C3V37_01110: F0F1 ATP synthase subunit alpha [K02111; EC 7.1.2.2, 7.2.2.1]
atpD (C3V37_01100): F0F1 ATP synthase subunit beta [K02112; EC 7.1.2.2, 7.2.2.1]
C3V37_01115: F0F1 ATP synthase subunit delta [K02113]
C3V37_01095: F0F1 ATP synthase subunit epsilon [K02114]
atpG (C3V37_01105): F-type H+-transporting ATPase subunit gamma [K02115]
nagB (C3V37_01595): glucosamine-6-phosphate deaminase [K02564; EC 3.5.99.6]
C3V37_00005: transglycosylase [K05366; EC 2.4.99.28, 3.4.16.4]
C3V37_00350: hypothetical protein [K05515; EC 3.4.16.4]
C3V37_06685: hypothetical protein [K07258; EC 3.4.16.4]
C3V37_07550: hypothetical protein [K08384]

[Modules complete in this genome]
C10-C20 isoprenoid biosynthesis, bacteria (M00364)
C1-unit interconversion, prokaryotes (M00140)
Histidine degradation, histidine => N-formiminoglutamate => glutamate (M00045)
Glycolysis, core module involving three-carbon compounds (M00002)
PRPP biosynthesis, ribose-5P => PRPP (M00005)
Pentose phosphate pathway, non-oxidative phase, fructose-6P => ribose-5P (M00007)
Coenzyme A biosynthesis, pantothenate => CoA (M00120)
Glycine cleavage system (M00621)
F-type ATPase, prokaryotes and chloroplasts (M00157)
Phosphate acetyltransferase-acetate kinase pathway, acetyl-CoA => acetate (M00579)
Pyruvate oxidation, pyruvate => acetyl-CoA (M00307)
UDP-GlcNAc biosynthesis, prokaryotes, Fru-6P => UDP-GlcNAc (M00909)
UDP-MurNAc biosynthesis, Fru-6P => UDP-MurNAc (M00995)
UDP-ManNAcA biosynthesis, UDP-GlcNAc => UDP-ManNAcA (M01014)
